modelColonErrors (franciscozorrilla/Chalmers-iGEM2018): Alanine, aspartate and glutamate metabolism
Organism: an organism or community that the file does not name
30 reactions.

reaction | equation | compartment | EC | gene rule | PMID
HMR_3822 | 1-pyrroline-5-carboxylate + 2 H2O + NAD+ → glutamate + H+ + NADH | mitochondria | 1.2.1.88 | - | -
HMR_3802 | glutamate + H2O + NAD+ ⇌ AKG + H+ + NADH + NH3 | mitochondria | 1.4.1.3 | - | -
HMR_3804 | AKG + H+ + NADPH + NH3 ⇌ glutamate + H2O + NADP+ | mitochondria | 1.4.1.3 | - | -
HMR_3827 | AKG + aspartate ⇌ glutamate + OAA | mitochondria | 2.6.1.1 | - | -
HMR_4109 | AKG + alanine ⇌ glutamate + pyruvate | mitochondria | 2.6.1.2 | - | -
HMR_4693 | 4-aminobutyrate + AKG ⇌ glutamate + succinate semialdehyde | mitochondria | 2.6.1.19 | - | -
HMR_4285 | H2O + NAD+ + succinate semialdehyde → H+ + NADH + succinate | mitochondria | 1.2.1.24 | - | -
HMR_4197 | glutamine + pyruvate → 2-oxoglutaramate + alanine | mitochondria | 2.6.1.15, 2.6.1.64 | - | -
HMR_4115 | 2-oxoglutaramate + H2O → AKG + NH3 | mitochondria | 3.5.1.3 | - | -
HMR_3865 | 3-sulfinoalanine + AKG → 3-sulfinylpyruvic acid + glutamate | mitochondria | 2.6.1.1, 2.6.1.7 | - | -
HMR_6780 | AKG + tyrosine → 4-hydroxyphenylpyruvate + glutamate | mitochondria | 2.6.1.5, 2.6.1.57, 2.6.1.1 | - | -
HMR_3862 | asparagine + H2O → aspartate + NH3 | mitochondria | 3.4.19.5 | - | -
HMR_8626 | acetyl-CoA + aspartate → CoA + N-acetyl-L-aspartate | mitochondria | - | - | -
HMR_3873 | 2 ATP + CO2 + H2O + NH3 → 2 ADP + carbamoyl-phosphate + Pi | mitochondria | 6.3.4.16 | - | -
HMR_8654 | 2 ATP + H+ + HCO3- + NH3 → 2 ADP + carbamoyl-phosphate + Pi | mitochondria | 6.3.4.16 | - | -
HMR_3892 | glutamine + H2O → glutamate + NH3 | mitochondria | 3.5.1.2, 3.5.1.38 | - | -
HMR_7641 | D-aspartate + H2O + O2 → H2O2 + NH3 + OAA | peroxisome | 1.4.3.1 | - | -
HMR_7642 | D-alanine ⇌ alanine | cytosol | - | - | -
HMR_3899 | AKG + alanine ⇌ glutamate + pyruvate | cytosol | 2.6.1.2 | - | -
HMR_3829 | AKG + aspartate ⇌ glutamate + OAA | cytosol | 2.6.1.1 | - | -
HMR_3890 | ATP + glutamate + NH3 → ADP + glutamine + Pi | cytosol | 6.3.1.2 | - | -
HMR_9802 | glutamine + H2O → glutamate + NH3 | cytosol | 3.5.1.2, 3.5.1.38 | - | -
HMR_3903 | aspartate + ATP + glutamine + H2O → AMP + asparagine + glutamate + PPi | cytosol | 6.3.5.4 | - | -
HMR_4172 | asparagine + H2O → aspartate + NH3 | cytosol | 3.5.1.1, 3.5.1.38 | - | -
HMR_3811 | aspartate + ATP + citrulline → AMP + argininosuccinate + PPi | cytosol | 6.3.4.5 | - | -
HMR_3813 | arginine + fumarate ⇌ argininosuccinate | cytosol | 4.3.2.1 | - | -
HMR_3831 | aspartate → fumarate + NH3 | cytosol | 4.3.1.1 | - | -
HMR_4196 | glutamine + pyruvate → 2-oxoglutaramate + alanine | cytosol | 2.6.1.15, 2.6.1.64 | - | -
HMR_4114 | 2-oxoglutaramate + H2O → AKG + NH3 | cytosol | 3.5.1.3 | - | -
HMR_8628 | H2O + N-acetyl-L-aspartate → acetate + aspartate | cytosol | 3.5.1.15 | - | -